EMBL GEMs Desulfitobacterium hafniense DCB 2: Valine, leucine, and isoleucine metabolism
Organism: Desulfitobacterium hafniense DCB 2
17 reactions and 15 genes.
The model file names no subsystems; reactions are grouped by the subsystem or pathway that their identifiers have in BiGG, VMH, KEGG or MetaCyc, so a group may be only a fragment of its pathway.

1. 3-hydroxyisobutyryl-CoA hydrolase (3HBCOAHL), EC 3.1.2.4
   H2O + (S)-3-Hydroxyisobutyryl-CoA → Coenzyme A + H+ + 3-Hydroxy-2-methylpropanoate  (cytosol)

2. Acetolactate synthase (ACLS), EC 2.2.1.6
   H+ + 2 Pyruvate → (S)-2-Acetolactate + CO2  (cytosol)
   Genes: WP_005816731.1 and WP_015944692.1

3. Ketol-acid reductoisomerase (2,3-dihydroxy-3-methylbutanoate) (KARA1), EC 1.1.1.86
   (R)-2,3-Dihydroxy-3-methylbutanoate + Nicotinamide adenine dinucleotide phosphate ⇌ (S)-2-Acetolactate + H+ + Nicotinamide adenine dinucleotide phosphate - reduced  (cytosol)
   Genes: WP_005816729.1

4. Acyl CoA dehydrogenase  isobutyryl CoA (ACOADH2), EC 1.3.99.2
   O2 + 2 Isobutyryl-CoA → 2 H2O + 2 2-Methylprop-2-enoyl-CoA  (cytosol)
   Genes: WP_015944166.1 or WP_015944702.1

5. Dihydroxy-acid dehydratase (2,3-dihydroxy-3-methylbutanoate) (DHAD1), EC 4.2.1.9
   (R)-2,3-Dihydroxy-3-methylbutanoate → 3-Methyl-2-oxobutanoate + H2O  (cytosol)
   Genes: WP_011461126.1 or WP_015944057.1

6. 2-isopropylmalate synthase (IPPS), EC 2.3.3.13
   3-Methyl-2-oxobutanoate + Acetyl-CoA + H2O → 3-Carboxy-3-hydroxy-4-methylpentanoate + Coenzyme A + H+  (cytosol)
   Genes: WP_011461751.1 or WP_015943816.1

7. 2-isopropylmalate hydratase (IPPMIb), EC 4.2.1.33
   2-Isopropylmaleate + H2O ⇌ 3-Carboxy-3-hydroxy-4-methylpentanoate  (cytosol)
   Genes: WP_005816726.1 and WP_026198993.1

8. Valine transaminase (VALTA), EC 2.6.1.6
   2-Oxoglutarate + L-Valine ⇌ 3-Methyl-2-oxobutanoate + L-Glutamate  (cytosol)
   Genes: WP_005816735.1

9. Isoleucine transaminase (ILETA), EC 2.6.1.42
   2-Oxoglutarate + L-Isoleucine ⇌ (S)-3-Methyl-2-oxopentanoate + L-Glutamate  (cytosol)
   Genes: WP_005816735.1

10. Leucine transaminase (LEUTA), EC 2.6.1.67
   2-Oxoglutarate + L-Leucine ⇌ 4-Methyl-2-oxopentanoate + L-Glutamate  (cytosol)
   Genes: WP_005816735.1

11. 3-isopropylmalate dehydrogenase (IPMD), EC 1.1.1.85
   3-Carboxy-2-hydroxy-4-methylpentanoate + Nicotinamide adenine dinucleotide → 3-Carboxy-4-methyl-2-oxopentanoate + H+ + Nicotinamide adenine dinucleotide - reduced  (cytosol)
   Genes: WP_005816724.1

12. 2-Oxo-4-methyl-3-carboxypentanoate decarboxylation (OMCDC), EC 1.1.1.85
   3-Carboxy-4-methyl-2-oxopentanoate + H+ → 4-Methyl-2-oxopentanoate + CO2  (cytosol)
   Genes: none (spontaneous)

13. 3-isopropylmalate dehydratase (IPPMIa), EC 4.2.1.33
   3-Carboxy-2-hydroxy-4-methylpentanoate ⇌ 2-Isopropylmaleate + H2O  (cytosol)
   Genes: WP_005816726.1 and WP_026198993.1

14. L-threonine deaminase (THRD_L), EC 4.3.1.19
   L-Threonine → 2-Oxobutanoate + Ammonium  (cytosol)
   Genes: WP_005807750.1 or WP_015943182.1

15. 2-aceto-2-hydroxybutanoate synthase (ACHBS), EC 2.2.1.6
   2-Oxobutanoate + H+ + Pyruvate → (S)-2-Aceto-2-hydroxybutanoate + CO2  (cytosol)
   Genes: WP_005816731.1 and WP_015944692.1

16. Ketol-acid reductoisomerase (2-Acetolactate) (KARA2), EC 1.1.1.86
   (S)-2-Aceto-2-hydroxybutanoate + H+ + Nicotinamide adenine dinucleotide phosphate - reduced ⇌ (R)-2,3-Dihydroxy-3-methylpentanoate + Nicotinamide adenine dinucleotide phosphate  (cytosol)
   Genes: WP_005816729.1

17. Dihydroxy-acid dehydratase (2,3-dihydroxy-3-methylpentanoate) (DHAD2), EC 4.2.1.9
   (R)-2,3-Dihydroxy-3-methylpentanoate → (S)-3-Methyl-2-oxopentanoate + H2O  (cytosol)
   Genes: WP_011461126.1 or WP_015944057.1